A KEGG organism pathway
Organism: Listeria monocytogenes serotype 7 SLCC2482 (Prokaryotes > Bacteria > Bacilli > Listeria)
Projected from a reference pathway through KEGG orthologs, so not all of it need apply to this organism.

Reaction sequence 1
1) GTP => (8S)-3',8-Cyclo-7,8-dihydroguanosine 5'-triphosphate. GTP + S-Adenosyl-L-methionine + Reduced acceptor <=> (8S)-3',8-Cyclo-7,8-dihydroguanosine 5'-triphosphate + 5'-Deoxyadenosine + L-Methionine + Acceptor (R09394, EC 4.1.99.22). Catalysed by GTP 3',8-cyclase: moaA (LMOSLCC2482_1094).
2) (8S)-3',8-Cyclo-7,8-dihydroguanosine 5'-triphosphate => Precursor Z. (8S)-3',8-Cyclo-7,8-dihydroguanosine 5'-triphosphate + H2O <=> Precursor Z + Diphosphate (R11372, EC 4.6.1.17). Catalysed by cyclic pyranopterin monophosphate synthase: moaC (LMOSLCC2482_1093).
3) Precursor Z => Molybdopterin. Precursor Z + 2 Thiocarboxy-[sulfur-carrier protein] <=> Molybdopterin + 2 Sulfur-carrier protein (R09395, EC 2.8.1.12). Catalysed by molybdopterin synthase catalytic subunit: moaE (LMOSLCC2482_1091).
4) Molybdopterin => Adenylated molybdopterin. ATP + Molybdopterin <=> Diphosphate + Adenylated molybdopterin (R09726, EC 2.7.7.75). Catalysed by molybdopterin adenylyltransferase: moaB (LMOSLCC2482_1095).
5) Adenylated molybdopterin => Molybdoenzyme molybdenum cofactor. Adenylated molybdopterin + Molybdate <=> Molybdoenzyme molybdenum cofactor + AMP + H2O (R09735, EC 2.10.1.1). Catalysed by molybdopterin molybdotransferase: moeA (LMOSLCC2482_1089).

Reaction sequence 2 (genes listed for only part of it)
1) GTP => Formamidopyrimidine nucleoside triphosphate. GTP + H2O <=> Formamidopyrimidine nucleoside triphosphate (R00428, EC 3.5.4.16). Catalysed by GTP cyclohydrolase IA: folE (LMOSLCC2482_1994).
2) Formamidopyrimidine nucleoside triphosphate => 2,5-Diaminopyrimidine nucleoside triphosphate. Formamidopyrimidine nucleoside triphosphate + H2O <=> 2,5-Diaminopyrimidine nucleoside triphosphate + Formate (R05046, EC 3.5.4.16). Catalysed by GTP cyclohydrolase IA: folE.
3) 2,5-Diaminopyrimidine nucleoside triphosphate <=> 2,5-Diamino-6-(5'-triphosphoryl-3',4'-trihydroxy-2'-oxopentyl)-amino-4-oxopyrimidine (R05048, EC 3.5.4.16). Catalysed by GTP cyclohydrolase IA: folE.
4) 2,5-Diamino-6-(5'-triphosphoryl-3',4'-trihydroxy-2'-oxopentyl)-amino-4-oxopyrimidine => 7,8-Dihydroneopterin 3'-triphosphate. 7,8-Dihydroneopterin 3'-triphosphate + H2O <=> 2,5-Diamino-6-(5'-triphosphoryl-3',4'-trihydroxy-2'-oxopentyl)-amino-4-oxopyrimidine (R04639, EC 3.5.4.16). Catalysed by GTP cyclohydrolase IA: folE.
5) 7,8-Dihydroneopterin 3'-triphosphate => Dihydroneopterin phosphate. Reaction R04638. No gene is listed for this step.
6) Dihydroneopterin phosphate => 7,8-Dihydroneopterin. Reaction R04621. No gene is listed for this step.
7) 7,8-Dihydroneopterin => 6-(Hydroxymethyl)-7,8-dihydropterin. 7,8-Dihydroneopterin <=> Glycolaldehyde + 6-(Hydroxymethyl)-7,8-dihydropterin (R03504, EC 4.1.2.25). Catalysed by 7,8-dihydroneopterin aldolase/epimerase/oxygenase: folB (LMOSLCC2482_0225).
8) 6-(Hydroxymethyl)-7,8-dihydropterin => 6-Hydroxymethyl-7,8-dihydropterin diphosphate. ATP + 6-(Hydroxymethyl)-7,8-dihydropterin <=> AMP + 6-Hydroxymethyl-7,8-dihydropterin diphosphate (R03503, EC 2.7.6.3). Catalysed by 2-amino-4-hydroxy-6-hydroxymethyldihydropteridine diphosphokinase: folK (LMOSLCC2482_0226).
9) From the product of step 7: 6-(Hydroxymethyl)-7,8-dihydropterin => Dihydropteroate. 6-(Hydroxymethyl)-7,8-dihydropterin + 4-Aminobenzoate <=> Dihydropteroate + H2O (R03066, EC 2.5.1.15). Catalysed by dihydropteroate synthase: folP (LMOSLCC2482_0224).
10) From the product of step 8: 6-Hydroxymethyl-7,8-dihydropterin diphosphate => Dihydropteroate. 6-Hydroxymethyl-7,8-dihydropterin diphosphate + 4-Aminobenzoate <=> Diphosphate + Dihydropteroate (R03067, EC 2.5.1.15). Catalysed by dihydropteroate synthase: folP.
11) Dihydropteroate => Dihydrofolate. ATP + Dihydropteroate + L-Glutamate <=> ADP + Orthophosphate + Dihydrofolate (R02237, EC 6.3.2.12, 6.3.2.17). Catalysed by dihydrofolate synthase / folylpolyglutamate synthase: LMOSLCC2482_1608.
12) Dihydrofolate <=> Tetrahydrofolate. Tetrahydrofolate + NAD+ <=> Dihydrofolate + NADH + H+ (R00936, EC 1.5.1.3). Catalysed by dihydrofolate reductase: folA (LMOSLCC2482_1935). Alternatively: Tetrahydrofolate + NADP+ <=> Dihydrofolate + NADPH + H+ (R00939, EC 1.5.1.3). Catalysed by dihydrofolate reductase: folA.

Further reactions
  7,8-Dihydroneopterin => 7,8-Dihydroxanthopterin. 7,8-Dihydroneopterin + Oxygen <=> 7,8-Dihydroxanthopterin + Formate + Glycolaldehyde (R11037, EC 1.13.11.81). Catalysed by 7,8-dihydroneopterin aldolase/epimerase/oxygenase: folB.
  7,8-Dihydroneopterin <=> 7,8-Dihydromonapterin (R11073, EC 5.1.99.8). Catalysed by 7,8-dihydroneopterin aldolase/epimerase/oxygenase: folB.
  Dihydrofolate <=> Folate. Dihydrofolate + NAD+ <=> Folate + NADH + H+ (R02235, EC 1.5.1.3). Catalysed by dihydrofolate reductase: folA.
  Folate => Tetrahydrofolate. Tetrahydrofolate + 2 NAD+ <=> Folate + 2 NADH + 2 H+ (R00937, EC 1.5.1.3). Catalysed by dihydrofolate reductase: folA.
  Tetrahydrofolate <=> THF-L-glutamate. ATP + Tetrahydrofolate + L-Glutamate <=> ADP + Orthophosphate + THF-L-glutamate (R00942, EC 6.3.2.17). Catalysed by dihydrofolate synthase / folylpolyglutamate synthase: LMOSLCC2482_1608.
  Folate => Tetrahydrofolate. Tetrahydrofolate + 2 NADP+ <=> Folate + 2 NADPH + 2 H+ (R00940, EC 1.5.1.3). Catalysed by dihydrofolate reductase: folA.
  Dihydrofolate <=> Folate. Dihydrofolate + NADP+ <=> Folate + NADPH + H+ (R02236, EC 1.5.1.3). Catalysed by dihydrofolate reductase: folA.
  7,8-Dihydrobiopterin => Tetrahydrobiopterin. Tetrahydrobiopterin + NADP+ <=> 7,8-Dihydrobiopterin + NADPH + H+ (R11765, EC 1.5.1.3). Catalysed by dihydrofolate reductase: folA.
  Molybdoenzyme molybdenum cofactor => Guanylyl molybdenum cofactor. Molybdoenzyme molybdenum cofactor + GTP <=> Guanylyl molybdenum cofactor + Diphosphate (R11581, EC 2.7.7.77). Catalysed by molybdenum cofactor guanylyltransferase: mobA (LMOSLCC2482_1085).
  Chorismate => 4-Amino-4-deoxychorismate. Chorismate + L-Glutamine <=> 4-Amino-4-deoxychorismate + L-Glutamate (R01716, EC 2.6.1.85). Catalysed by para-aminobenzoate synthetase / 4-amino-4-deoxychorismate lyase: pabB (LMOSLCC2482_2772).
  4-Amino-4-deoxychorismate => 4-Aminobenzoate. 4-Amino-4-deoxychorismate <=> 4-Aminobenzoate + Pyruvate (R05553, EC 4.1.3.38). Catalysed by para-aminobenzoate synthetase / 4-amino-4-deoxychorismate lyase: pabB.
  THF-polyglutamate <=> THF-polyglutamate. ATP + THF-polyglutamate(n) + L-Glutamate <=> ADP + Orthophosphate + THF-polyglutamate(n+1) (R04241, EC 6.3.2.17). Catalysed by dihydrofolate synthase / folylpolyglutamate synthase: LMOSLCC2482_1608.

This pathway is Folate biosynthesis - Listeria monocytogenes serotype 7 SLCC2482.
KEGG pathway lmz00790
Class: Metabolism > Metabolism of cofactors and vitamins

Modules complete in this genome
  Molybdenum cofactor biosynthesis, GTP => molybdenum cofactor (M00880)
